One subsystem of AAA027J17 (celawson87/reverseEcology), a genome-scale metabolic model of an organism or community that the file does not name: 16 reactions and 10 genes.
The model file names no subsystems; reactions are grouped by the subsystem or pathway that their identifiers have in BiGG, VMH, KEGG or MetaCyc, so a group may be only a fragment of its pathway.

1. Deoxyadenosine aminohydrolase, EC 3.5.4.4
   Deoxyadenosine → Deoxyinosine  (cytosol)
   Genes: AAA027J17_CDS_2003 or AAA027J17_CDS_1000

2. Deoxyinosine:orthophosphate ribosyltransferase, EC 2.4.2.1, 2.4.2.4
   Deoxyinosine ⇌ HYXN + deoxyribose-1-phosphate  (cytosol)
   Genes: AAA027J17_CDS_1005

3. inosine:orthophosphate ribosyltransferase, EC 2.4.2.1, 2.4.2.15
   Inosine ⇌ HYXN + Ribose 1-phosphate  (cytosol)
   Genes: AAA027J17_CDS_1005

4. Xanthosine:orthophosphate ribosyltransferase, EC 2.4.2.-, 2.4.2.1
   Xanthosine ⇌ XAN + Ribose 1-phosphate  (cytosol)
   Genes: AAA027J17_CDS_1005

5. Adenosine:orthophosphate ribosyltransferase, EC 2.4.2.1
   Adenosine ⇌ Adenine + Ribose 1-phosphate  (cytosol)
   Genes: AAA027J17_CDS_1005

6. Deoxyadenosine:orthophosphate ribosyltransferase, EC 2.4.2.1
   Deoxyadenosine ⇌ Adenine + deoxyribose-1-phosphate  (cytosol)
   Genes: AAA027J17_CDS_1005

7. Deoxyguanosine:orthophosphate ribosyltransferase, EC 2.4.2.1, 2.4.2.4
   Deoxyguanosine ⇌ Guanine + deoxyribose-1-phosphate  (cytosol)
   Genes: AAA027J17_CDS_1005

8. guanosine:orthophosphate ribosyltransferase, EC 2.4.2.1, 2.4.2.15
   Guanosine ⇌ Guanine + Ribose 1-phosphate  (cytosol)
   Genes: AAA027J17_CDS_1005

9. ATP:GTP 3'-pyrophosphotransferase, EC 2.7.6.5
   GTP ⇌ Guanosine 5'-triphosphate,3'-diphosphate  (cytosol)
   Genes: AAA027J17_CDS_1147 or AAA027J17_CDS_1146

10. 1-(5'-Phosphoribosyl)-5-amino-4-(N-succinocarboxamide)-imidazole, EC 4.3.2.2
   SAICAR ⇌ Fumarate + AICAR  (cytosol)
   Genes: AAA027J17_CDS_1457

11. N6-(1,2-Dicarboxyethyl)AMP AMP-lyase, EC 4.3.2.2
   Adenylosuccinate ⇌ AMP + Fumarate  (cytosol)
   Genes: AAA027J17_CDS_1457

12. Adenosine aminohydrolase, EC 3.5.4.4
   Adenosine → Inosine  (cytosol)
   Genes: AAA027J17_CDS_2003 or AAA027J17_CDS_1000

13. IMP:NAD+ oxidoreductase, EC 1.1.1.205
   IMP ⇌ XMP  (cytosol)
   Genes: AAA027J17_CDS_1866

14. ATP:AMP phosphotransferase, EC 2.7.4.3
   ATP ⇌  (cytosol)
   Genes: AAA027J17_CDS_1645

15. IMP:L-aspartate ligase (GDP-forming), EC 6.3.4.4
   L-Aspartate + IMP → Adenylosuccinate  (cytosol)
   Genes: AAA027J17_CDS_1458

16. dGTP triphosphohydrolase, EC 3.1.5.1
   dGTP ⇌ Deoxyguanosine + Triphosphate  (cytosol)
   Genes: AAA027J17_CDS_1889

Subsystem: Purine metabolism